AGORA2 Enterococcus faecalis CH116: Nucleotide interconversion
Organism: Enterococcus faecalis CH116
67 reactions and 34 genes.

reaction | equation | compartment | EC | gene rule | PMID
2,3-Cyclic UMP 3-nucleotidohydrolase | 2,3-cyclic UMP(1-) + Water -> 3-UMP(2-) + proton | cytosol | 3.1.4.16 | UMC_RS17575 or UMC_RS04300 | -
2,3-Cyclic CMP 3-nucleotidohydrolase | 2,3-Cyclic CMP + Water -> 3-cmp + proton | cytosol | 3.1.4.16 | UMC_RS04300 or UMC_RS17575 | -
2,3-Cyclic AMP 3-nucleotidohydrolase | 2,3-Cyclic AMP + Water -> 3-AMP(2-) + proton | cytosol | 3.1.4.16 | UMC_RS17575 or UMC_RS04300 | -
2,3-Cyclic GMP 3-nucleotidohydrolase | 2,3-Cyclic GMP + Water -> 3-GMP + proton | cytosol | 3.1.4.16 | UMC_RS17575 or UMC_RS04300 | -
Adenylate Kinase | AMP + ATP <-> 2 ADP | cytosol | 2.7.4.3 | 1158660.3.244_17.peg | -
adenylate kinase (Inorganic triphosphate) | AMP + triphosphate(5-) <-> ADP + Diphosphate | cytosol | 2.7.4.3 | UMC_RS04950 | -
Adentylate Kinase (GTP) | AMP + GTP <-> ADP + GDP | cytosol | 2.7.4.10, 2.7.4.4 | 1158660.3.244_17.peg | -
Adenylate Cyclase | ATP -> 3,5-cyclic AMP(1-) + Diphosphate | cytosol | 4.6.1.1 | UMC_RS15815 or UMC_RS15815 | -
ADPribose Diphosphatase | ADPribose + Water -> AMP + 2 proton + alpha-D-Ribose 5-phosphate | cytosol | 3.6.1.13 | UMC_RS16220 | -
3, 5-Bisphosphate Nucleotidase | Water + adenosine 3,5-bismonophosphate(4-) -> AMP + hydrogenphosphate | cytosol | 3.1.3.7, 3.1.3.97 | - | -
ATPcytidine 5-Phosphotransferase | ATP + Cytidine -> ADP + CMP + proton | cytosol | 2.7.1.213, 2.7.1.48 | UMC_RS08035 | -
cytidine kinase (GTP) | Cytidine + GTP -> CMP + GDP + proton | cytosol | 2.7.1.213, 2.7.1.48 | UMC_RS08035 | -
Cytidylate Kinase (CMP) | ATP + CMP <-> ADP + CDP | cytosol | 2.7.4.14, 2.7.4.25 | UMC_RS11275 | -
adenylate kinase (CTP) | AMP + CTP <-> ADP + CDP | cytosol | - | 1158660.3.244_17.peg | -
Nucleoside-Diphosphate Kinase (ATP:CDP) | ATP + CDP <-> ADP + CTP | cytosol | 2.7.4.6 | UMC_RS09035 | -
ribonucleoside-triphosphate reductase (CTP) | CTP + Reduced thioredoxin -> dCTP + Water + Oxidized thioredoxin | cytosol | 1.17.4.2 | UMC_RS16825 | -
adenylate kinase (dCTP) | AMP + dCTP <-> ADP + dCDP | cytosol | - | 1158660.3.244_17.peg | -
Cytidylate Kinase (dCMP) | ATP + dCMP <-> ADP + dCDP | cytosol | 2.7.4.13, 2.7.4.14, 2.7.4.25 | UMC_RS11275 | -
Nucleoside-Diphosphate Kinase (ATP:dCDP) | ATP + dCDP <-> ADP + dCTP | cytosol | 2.7.4.6 | UMC_RS09035 | -
Ribonucleoside-Diphosphate Reductase (CDP) | CDP + Reduced thioredoxin -> dCDP + Water + Oxidized thioredoxin | cytosol | 1.17.4.1 | UMC_RS06270 and UMC_RS06275 and (UMC_RS10975 or UMC_RS06280) | -
Deoxyuridine Kinase (ATP:Deoxyuridine) | ATP + Deoxyuridine -> ADP + dUMP + proton | cytosol | 2.7.1.145, 2.7.1.21 | UMC_RS15260 | -
Thymidylate Synthase | dUMP + 5,10-Methylenetetrahydrofolate -> 7,8-Dihydrofolate + dTMP | cytosol | 2.1.1.45 | 1158660.3.1504_20.peg | -
DTMP Kinase | ATP + dTMP -> ADP + dTDP | cytosol | 2.7.4.12, 2.7.4.13, 2.7.4.9 | UMC_RS16875 | -
adenylate kinase (dTTP) | AMP + dTTP <-> ADP + dTDP | cytosol | - | 1158660.3.244_17.peg | -
Nucleoside-Diphosphate Kinase (ATP:dTDP) | ATP + dTDP <-> ADP + dTTP | cytosol | 2.7.4.6 | UMC_RS09035 | -
Deoxyuridine Phosphorylase | Deoxyuridine + hydrogenphosphate <-> 2-Deoxy-D-ribose 1-phosphate + uracil | cytosol | 2.4.2.1, 2.4.2.2, 2.4.2.3, 2.4.2.4 | (UMC_RS04765 or UMC_RS04760) or UMC_RS04710 | -
Nucleoside-Diphosphate Kinase (ATP:GDP) | ATP + GDP <-> ADP + GTP | cytosol | 2.7.4.6 | UMC_RS09035 | -
Nucleoside-Diphosphate Kinase (ATP:UDP) | ATP + UDP <-> ADP + UTP | cytosol | 2.7.4.6 | 1158660.3.1046_16.peg | -
CTP Synthase (NH3) | ATP + Ammonium + UTP -> ADP + CTP + 2 proton + hydrogenphosphate | cytosol | 6.3.4.2 | UMC_RS09680 | -
UTPcytidine 5-phosphotransferase | Cytidine + UTP -> CMP + proton + UDP | cytosol | 2.7.1.48 | UMC_RS08035 | -
ribonucleoside-triphosphate reductase (UTP) | Reduced thioredoxin + UTP -> dUTP + Water + Oxidized thioredoxin | cytosol | 1.17.4.2 | UMC_RS16825 | -
adenylate kinase (dUTP) | AMP + dUTP <-> ADP + dUDP | cytosol | - | 1158660.3.244_17.peg | -
Nucleoside-Diphosphate Kinase (ATP:dUDP) | ATP + dUDP <-> ADP + dUTP | cytosol | 2.7.4.6 | UMC_RS09035 | -
Uridine triphosphate:AMP phosphotransferase | AMP + UTP <-> ADP + UDP | cytosol | 2.7.4.10 | 1158660.3.244_17.peg | -
5-Nucleotidase (AMP) | AMP + Water -> Adenosine + hydrogenphosphate | cytosol | 3.1.3.5 | UMC_RS04300 | -
Purine-Nucleoside Phosphorylase (Adenosine) | Adenosine + hydrogenphosphate <-> Adenine + alpha-D-Ribose 1-phosphate | cytosol | 2.4.2.1 | UMC_RS04760 or UMC_RS04765 | -
adenine deaminase | Adenine + Water + proton -> Hypoxanthine + Ammonium | cytosol | 3.5.4.2 | UMC_RS10045 | -
hypoxanthine dehydrogenase | Water + Hypoxanthine + Nicotinamide adenine dinucleotide -> proton + Nicotinamide adenine dinucleotide - reduced + Xanthine | cytosol | 1.17.1.4 | UMC_RS15335 or UMC_RS15335 | -
Purine-Nucleoside Phosphorylase (Xanthosine) | hydrogenphosphate + xanthosine <-> alpha-D-Ribose 1-phosphate + Xanthine | cytosol | 2.4.2.-, 2.4.2.1 | UMC_RS04760 or UMC_RS04765 | -
Ribonucleoside-Diphosphate Reductase (ADP) | ADP + Reduced thioredoxin -> dADP + Water + Oxidized thioredoxin | cytosol | 1.17.4.1 | (UMC_RS06280 or UMC_RS10975) and UMC_RS06275 and UMC_RS06270 | -
adenylate kinase (dATP) | AMP + dATP <-> ADP + dADP | cytosol | - | 1158660.3.244_17.peg | -
guanylate kinase (GMPdATP) | dATP + GMP <-> dADP + GDP | cytosol | 2.7.4.8 | UMC_RS18840 or UMC_RS15455 | -
Nucleoside-Diphosphate Kinase (ATP:dADP) | ATP + dADP <-> ADP + dATP | cytosol | 2.7.4.6 | UMC_RS09035 | -
ATP:AMP Phosphotransferase Ec:2.7.4.11 | ATP + dAMP(2-) <-> ADP + dADP | cytosol | 2.7.4.11 | UMC_RS04950 | -
Ribonucleoside-Diphosphate Reductase (GDP) | GDP + Reduced thioredoxin -> dGDP + Water + Oxidized thioredoxin | cytosol | 1.17.4.1 | UMC_RS06275 and (UMC_RS10975 or UMC_RS06280) and UMC_RS06270 | -
adenylate kinase (dGTP) | AMP + dGTP <-> ADP + dGDP | cytosol | - | 1158660.3.244_17.peg | -
Deoxyguanylate Kinase (dGMP:ATP) | ATP + dGMP <-> ADP + dGDP | cytosol | 2.7.4.12, 2.7.4.13, 2.7.4.8 | UMC_RS15455 or UMC_RS18840 | -
Nucleoside-Diphosphate Kinase (ATP:dGDP) | ATP + dGDP <-> ADP + dGTP | cytosol | 2.7.4.6 | UMC_RS09035 | -
Ribonucleoside-Diphosphate Reductase (UDP) | Reduced thioredoxin + UDP -> dUDP + Water + Oxidized thioredoxin | cytosol | 1.17.4.1 | UMC_RS06270 and UMC_RS06275 and (UMC_RS10975 or UMC_RS06280) | -
ribonucleoside-triphosphate reductase (ATP) | ATP + Reduced thioredoxin -> dATP + Water + Oxidized thioredoxin | cytosol | 1.17.4.2 | UMC_RS16825 | -
ribonucleoside-triphosphate reductase (GTP) | GTP + Reduced thioredoxin -> dGTP + Water + Oxidized thioredoxin | cytosol | 1.17.4.2 | UMC_RS16825 | -
Thymidine Kinase (ATP:Thymidine) | ATP + Thymidine -> ADP + dTMP + proton | cytosol | 2.7.1.145, 2.7.1.21 | UMC_RS15260 | -
uridylate kinase (UMP) | ATP + UMP -> ADP + UDP | cytosol | 2.7.4.22 | 1158660.3.2148_15.peg | -
Adenylosuccinate Synthase | L-aspartate + GTP + IMP -> N6-(1,2-Dicarboxyethyl)-AMP + GDP + 2 proton + hydrogenphosphate | cytosol | 6.3.4.4 | 1158660.3.66.peg | -
ITPcytidine 5-phosphotransferase | Cytidine + ITP(3-) -> CMP + proton + IDP(3-) | cytosol | 2.7.4.14 | UMC_RS11275 | -
Nucleoside-Diphosphate Kinase (ATP:IDP) | ATP + IDP(3-) <-> ADP + ITP(3-) | cytosol | 2.7.4.6 | UMC_RS09035 | -
Deoxyadenosine Deaminase | 2-deoxyadenosine + Water + proton -> Deoxyinosine + Ammonium | cytosol | 3.5.4.4 | UMC_RS04700 | -
Deoxyadenosine Kinase | ATP + 2-deoxyadenosine -> ADP + dAMP(2-) + proton | cytosol | 2.7.1.145, 2.7.1.74, 2.7.1.76 | UMC_RS07655 and UMC_RS07655 | -
5-Nucleotidase (dAMP) | dAMP(2-) + Water -> 2-deoxyadenosine + hydrogenphosphate | cytosol | 3.1.3.5, 3.1.3.89 | UMC_RS04300 | -
Guanylate Kinase (GMP:ATP) | ATP + GMP <-> ADP + GDP | cytosol | 2.7.4.8 | UMC_RS18840 or UMC_RS15455 | -
GMP Reductase | GMP + 2 proton + Nicotinamide adenine dinucleotide phosphate - reduced -> IMP + Nicotinamide adenine dinucleotide phosphate + Ammonium | cytosol | 1.7.1.7 | 1158660.3.2177.peg | -
IMP Dehydrogenase | Water + IMP + Nicotinamide adenine dinucleotide -> proton + Nicotinamide adenine dinucleotide - reduced + Xanthosine 5-phosphate | cytosol | 1.1.1.205 | 1158660.3.1832_19.peg or 1158660.3.189_19.peg | -
GMP Synthase | ATP + L-glutamine + Water + Xanthosine 5-phosphate -> AMP + L-glutamate + GMP + 2 proton + Diphosphate | cytosol | 6.3.5.2 | 1158660.3.4_17.peg | -
5-Nucleotidase (GMP) | GMP + Water -> Guanosine + hydrogenphosphate | cytosol | 3.1.3.5 | UMC_RS04300 | -
5-Nucleotidase (XMP) | Water + Xanthosine 5-phosphate -> hydrogenphosphate + xanthosine | cytosol | 3.1.3.5 | UMC_RS04300 | -
5-Nucleotidase (dGMP) | dGMP + Water -> Deoxyguanosine + hydrogenphosphate | cytosol | 3.1.3.5, 3.1.3.89 | UMC_RS04300 | -
ATP:Deoxyguanosine 5-Phosphotransferase | ATP + Deoxyguanosine -> ADP + dGMP + proton | cytosol | 2.7.1.113 | UMC_RS07655 and UMC_RS07655 | -

Genes: UMC_RS17575, UMC_RS04300, UMC_RS10045, 1158660.3.244_17.peg, UMC_RS04950, UMC_RS15815, UMC_RS16220, 1158660.3.66.peg, UMC_RS09680, UMC_RS08035, UMC_RS11275, UMC_RS04700, UMC_RS07655, UMC_RS15455, UMC_RS18840, UMC_RS16875, UMC_RS15260, UMC_RS04765, UMC_RS04760, UMC_RS04710, 1158660.3.2177.peg, 1158660.3.4_17.peg, UMC_RS15335, 1158660.3.1832_19.peg, 1158660.3.189_19.peg, UMC_RS09035, 1158660.3.1046_16.peg, UMC_RS06280, UMC_RS10975, UMC_RS06275, UMC_RS06270, UMC_RS16825, 1158660.3.1504_20.peg, 1158660.3.2148_15.peg